AGORA2 Salmonella enterica subsp enterica serovar Agona str 17 H 06: Glycine, serine, alanine, and threonine metabolism
Organism: Salmonella enterica subsp enterica serovar Agona str 17 H 06
20 reactions and 35 genes.

1. aspartate kinase, irreversible (ASPKi)
   L-aspartate + ATP → 4-Phospho-L-aspartate + ADP  (cytosol)
   Genes: 1265613.3.1954.peg or 1265613.3.3632.peg or 1265613.3.3889.peg

2. aspartate-semialdehyde dehydrogenase (ASAD), EC 1.2.1.11
   L-Aspartate 4-semialdehyde + NADP+ + phosphate ⇌ 4-Phospho-L-aspartate + H+ + NADPH  (cytosol)
   Genes: 1265613.3.1064_2.peg

3. Choline sulfate sulfohydrolase (CHOLSH), EC 3.1.6.6
   Choline sulfate + H2O → Choline + H+ + sulfate  (cytosol)
   Genes: SA17_RS08920

4. choline dehydrogenase (CHOLD), EC 1.1.1.-, 1.1.1.1
   Choline + NAD+ → betaine aldehyde + H+ + NADH  (cytosol)
   Genes: WP_000864936.1 or WP_000152567.1 or SA17_RS18810 or SA17_RS27690 or SA17_RS19720

5. homoserine dehydrogenase (NADH) (HSDx), EC 1.1.1.3
   L-homoserine + NAD+ ⇌ L-Aspartate 4-semialdehyde + H+ + NADH  (cytosol)
   Genes: 1265613.3.3632_1.peg or 1265613.3.3889_1.peg

6. homoserine dehydrogenase (NADPH) (HSDy), EC 1.1.1.3
   L-homoserine + NADP+ ⇌ L-Aspartate 4-semialdehyde + H+ + NADPH  (cytosol)
   Genes: 1265613.3.3632.peg or 1265613.3.3889.peg

7. homoserine kinase (HSK), EC 2.7.1.39
   ATP + L-homoserine → ADP + H+ + O-phosphonato-L-homoserine(2-)  (cytosol)
   Genes: 1265613.3.3890_6.peg

8. Threonine Synthase (THRS), EC 4.2.3.1
   H2O + O-phosphonato-L-homoserine(2-) → phosphate + L-threonine  (cytosol)
   Genes: 1265613.3.3891.peg

9. Threonine aldolase (THRAi)
   L-threonine → Acetaldehyde + Glycine  (cytosol)
   Genes: 1265613.3.858.peg

10. glycine-cleavage complex (GCCa), EC 1.4.4.2
   Glycine + H+ + Lipoylprotein → S-Aminomethyldihydrolipoylprotein + CO2  (cytosol)
   Genes: SA17_RS08195

11. glycine cleavage complex (GCCb), EC 2.1.2.10
   S-Aminomethyldihydrolipoylprotein + 5,6,7,8-Tetrahydrofolate → Dihydrolipolprotein + 5,10-Methylenetetrahydrofolate + Ammonium  (cytosol)
   Genes: (SA17_RS08205 and SA17_RS08200) or (WP_001028589.1 or SA17_RS12945)

12. glycine-cleavage complex (GCCc), EC 1.8.1.4
   Dihydrolipolprotein + NAD+ → H+ + Lipoylprotein + NADH  (cytosol)
   Genes: (SA17_RS08200 and SA17_RS08195) or (SA17_RS08200 and unknown genes or WP_000972961.1

13. Glycine Hydroxymethyltransferase, Reversible (GHMT2r), EC 2.1.2.1
   L-serine + 5,6,7,8-Tetrahydrofolate ⇌ Glycine + H2O + 5,10-Methylenetetrahydrofolate  (cytosol)
   Genes: 1265613.3.4044.peg

14. glycine C-acetyltransferase irreversible (GLYATi)
   Acetyl-CoA + Glycine → L-2-amino-3-oxobutanoic acid + CoA  (cytosol)
   Genes: 1265613.3.2301_4.peg

15. L-threonine dehydrogenase (THRD), EC 1.1.1.103
   NAD+ + L-threonine → L-2-amino-3-oxobutanoic acid + H+ + NADH  (cytosol)
   Genes: 1265613.3.2302.peg

16. L-Threonine Deaminase (THRD_L), EC 4.3.1.19
   L-threonine → 2-Oxobutanoate + Ammonium  (cytosol)
   Genes: 1265613.3.4121_3.peg or 1265613.3.4390_2.peg

17. O-carbamoyl-L-serine ammonia-lyase (decarboxylating; pyruvate-forming) (OCSERAL)
   H2O + H+ + O-Carbamoyl-L-serine ⇌ CO2 + 2 Ammonium + Pyruvate  (cytosol)
   Genes: WP_001518989.1 or WP_000626384.1 or WP_000624277.1

18. Phosphoserine Transaminase (PSERT), EC 2.6.1.52
   3-phosphonatooxypyruvate(3-) + L-glutamate → 2-Oxoglutarate + O-Phospho-L-serine  (cytosol)
   Genes: 1265613.3.3127_2.peg

19. Phosphoserine Phosphatase (L-Serine) (PSP_L), EC 3.1.3.3
   H2O + O-Phospho-L-serine → phosphate + L-serine  (cytosol)
   Genes: 1265613.3.3271_4.peg or 1265613.3.3866_4.peg or 1265613.3.3867_4.peg

20. d_Serine deaminase (SERD_D), EC 4.3.1.18
   D-serine → Ammonium + Pyruvate  (cytosol)
   Genes: SA17_RS16845 or WP_000427987.1